Butanoate metabolism in an organism or community that the file does not name
Subsystem of 1496.6007.PATRIC.KEGGprot.bhi (csbl/cdifficile_diet_interactions), a genome-scale metabolic model of an organism or community that the file does not name. It holds 7 reactions and 16 genes.
The model file names no subsystems; reactions are grouped by the subsystem or pathway that their identifiers have in BiGG, VMH, KEGG or MetaCyc, so a group may be only a fragment of its pathway.
The model names genes by KEGG entries, such as ddf:DEFDS_1240. These are probably homologs, not this organism's own genes.

reaction | equation | compartment | EC | gene rule | PMID
Butanoyl-Coa:Phosphate Butanoyltransferase | Butyryl-CoA + Phosphate <=> Butanoylphosphate + CoA | cytosol | 2.3.1.19 | ddf:DEFDS_1240 or cdf:CD630_01120 or cdf:CD630_24250 or cni:Calni_0776 or cdf:CD630_07150 | -
Atp:Butanoate 1-Phosphotransferase | Butyrate + ATP <=> ADP + Butanoylphosphate | cytosol | 2.7.2.7 | cdf:CD630_24260 or cdf:CD630_01130 or cdf:CD630_23790 | -
Succinate-Semialdehyde:Nadp+ Oxidoreductase (Coa-Acylating) | NADPH + H+ + Succinyl-CoA <=> NADP + CoA + 4-Oxobutanoate | cytosol | 1.2.1.76 | cdf:CD630_23420 | -
4-Hydroxybutanoate:NAD+ oxidoreductase | NADH + 4-Oxobutanoate + H+ <=> NAD + 4-Hydroxybutanoate | cytosol | 1.1.1.61, 1.2.1.16 | cdc:CD196_2181 | -
RXN-8889 | Acetyl-CoA + 4-Hydroxybutanoate <=> 4-Hydroxybutyryl-CoA + Acetate | cytosol | 2.8.3.- | cdf:CD630_23390 or med:MELS_0437 or ctyk:CTK_C07660 | -
Butanoyl-CoA:acetate CoA-transferase | Acetate + Butyryl-CoA <=> Acetyl-CoA + Butyrate | cytosol | 2.8.3.8 | cdc:CD196_2518 or cdf:CD630_26780 | -
Vinylacetyl-CoA delta3-delta2-isomerase | 3-Butenoyl-CoA <=> Crotonyl-CoA | cytosol | 5.3.3.3 | cdf:CD630_23410 | -

Genes: ddf:DEFDS_1240, cdf:CD630_01120, cdf:CD630_24250, cni:Calni_0776, cdf:CD630_07150, cdc:CD196_2181, cdf:CD630_23390, med:MELS_0437, ctyk:CTK_C07660, cdf:CD630_23420, cdf:CD630_23410, cdf:CD630_24260, cdf:CD630_01130, cdf:CD630_23790, cdc:CD196_2518, cdf:CD630_26780